# Aminoacyl-tRNA biosynthesis - Listeria ivanovii subsp. londoniensis WSLC 30167
KEGG pathway lia00970
Organism: Listeria ivanovii subsp. londoniensis WSLC 30167 (Prokaryotes > Bacteria > Bacilli > Listeria)
The steps and any description are KEGG's general ones. This genome's genes are matched to them by orthology.
Class: Genetic Information Processing > Translation

Reactions
  L-Tyrosine => L-Tyrosyl-tRNA(Tyr). ATP + L-Tyrosine + tRNA(Tyr) <=> AMP + Diphosphate + L-Tyrosyl-tRNA(Tyr) (R02918, EC 6.1.1.1). Catalysed by tyrosyl-tRNA synthetase: JL58_08365.
  L-Alanine => L-Alanyl-tRNA. ATP + L-Alanine + tRNA(Ala) <=> AMP + Diphosphate + L-Alanyl-tRNA (R03038, EC 6.1.1.7). Catalysed by alanyl-tRNA synthetase: alaS (JL58_07885).
  L-Arginine => L-Arginyl-tRNA(Arg). ATP + L-Arginine + tRNA(Arg) <=> AMP + Diphosphate + L-Arginyl-tRNA(Arg) (R03646, EC 6.1.1.19). Catalysed by arginyl-tRNA synthetase: argS (JL58_13235).
  L-Asparagine => L-Asparaginyl-tRNA(Asn). ATP + L-Asparagine + tRNA(Asn) <=> AMP + Diphosphate + L-Asparaginyl-tRNA(Asn) (R03648, EC 6.1.1.22). Catalysed by asparaginyl-tRNA synthetase: asnC (JL58_10100).
  L-Asparaginyl-tRNA(Asn) => L-Aspartyl-tRNA(Asn). L-Asparaginyl-tRNA(Asn) + L-Glutamate + Orthophosphate + ADP <=> L-Aspartyl-tRNA(Asn) + L-Glutamine + ATP + H2O (R04212, EC 6.3.5.6). Catalysed by aspartyl-tRNA(Asn)/glutamyl-tRNA(Gln) amidotransferase subunit A: gatA (JL58_09325); aspartyl-tRNA(Asn)/glutamyl-tRNA(Gln) amidotransferase subunit B: JL58_09320; aspartyl-tRNA(Asn)/glutamyl-tRNA(Gln) amidotransferase subunit C: JL58_09330.
  L-Cysteine => L-Cysteinyl-tRNA(Cys). ATP + L-Cysteine + tRNA(Cys) <=> AMP + Diphosphate + L-Cysteinyl-tRNA(Cys) (R03650, EC 6.1.1.16). Catalysed by cysteinyl-tRNA synthetase: JL58_01320.
  L-Glutamate => L-Glutamyl-tRNA(Gln). ATP + L-Glutamate + tRNA(Gln) <=> AMP + Diphosphate + L-Glutamyl-tRNA(Gln) (R03651, EC 6.1.1.24). Catalysed by nondiscriminating glutamyl-tRNA synthetase: JL58_01310.
  Glutaminyl-tRNA => L-Glutamyl-tRNA(Gln). Glutaminyl-tRNA + L-Glutamate + Orthophosphate + ADP <=> L-Glutamyl-tRNA(Gln) + L-Glutamine + ATP + H2O (R03905, EC 6.3.5.7). Catalysed by aspartyl-tRNA(Asn)/glutamyl-tRNA(Gln) amidotransferase subunit A: gatA; aspartyl-tRNA(Asn)/glutamyl-tRNA(Gln) amidotransferase subunit B: JL58_09320; aspartyl-tRNA(Asn)/glutamyl-tRNA(Gln) amidotransferase subunit C: JL58_09330.
  Glycine => Glycyl-tRNA(Gly). ATP + Glycine + tRNA(Gly) <=> AMP + Diphosphate + Glycyl-tRNA(Gly) (R03654, EC 6.1.1.14). Catalysed by glycyl-tRNA synthetase alpha chain: JL58_07650; glycyl-tRNA synthetase beta chain: JL58_07645.
  L-Histidine => L-Histidyl-tRNA(His). ATP + L-Histidine + tRNA(His) <=> AMP + Diphosphate + L-Histidyl-tRNA(His) (R03655, EC 6.1.1.21). Catalysed by histidyl-tRNA synthetase: JL58_07965.
  L-Isoleucine => L-Isoleucyl-tRNA(Ile). ATP + L-Isoleucine + tRNA(Ile) <=> AMP + Diphosphate + L-Isoleucyl-tRNA(Ile) (R03656, EC 6.1.1.5). Catalysed by isoleucyl-tRNA synthetase: ileS (JL58_10715).
  L-Leucine => L-Leucyl-tRNA. ATP + L-Leucine + tRNA(Leu) <=> AMP + Diphosphate + L-Leucyl-tRNA (R03657, EC 6.1.1.4). Catalysed by leucyl-tRNA synthetase: JL58_08700.
  L-Lysine => L-Lysyl-tRNA. ATP + L-Lysine + tRNA(Lys) <=> AMP + Diphosphate + L-Lysyl-tRNA (R03658, EC 6.1.1.6). Catalysed by lysyl-tRNA synthetase, class II: JL58_01195.
  L-Methionine => L-Methionyl-tRNA. ATP + L-Methionine + tRNA(Met) <=> AMP + Diphosphate + L-Methionyl-tRNA (R03659, EC 6.1.1.10). Catalysed by methionyl-tRNA synthetase: JL58_00940.
  L-Methionyl-tRNA + 10-Formyltetrahydrofolate <=> Tetrahydrofolate + N-Formylmethionyl-tRNA (R03940, EC 2.1.2.9). Catalysed by methionyl-tRNA formyltransferase: JL58_09700.
  L-Phenylalanine => L-Phenylalanyl-tRNA(Phe). ATP + L-Phenylalanine + tRNA(Phe) <=> AMP + Diphosphate + L-Phenylalanyl-tRNA(Phe) (R03660, EC 6.1.1.20). Catalysed by phenylalanyl-tRNA synthetase alpha chain: pheS (JL58_06255); phenylalanyl-tRNA synthetase beta chain: JL58_06260.
  L-Proline => L-Prolyl-tRNA(Pro). ATP + L-Proline + tRNA(Pro) <=> AMP + Diphosphate + L-Prolyl-tRNA(Pro) (R03661, EC 6.1.1.15). Catalysed by prolyl-tRNA synthetase: JL58_06860.
  L-Serine => L-Seryl-tRNA(Ser). ATP + L-Serine + tRNA(Ser) <=> AMP + Diphosphate + L-Seryl-tRNA(Ser) (R03662, EC 6.1.1.11). Catalysed by seryl-tRNA synthetase: JL58_14485.
  L-Threonine => L-Threonyl-tRNA(Thr). ATP + L-Threonine + tRNA(Thr) <=> AMP + Diphosphate + L-Threonyl-tRNA(Thr) (R03663, EC 6.1.1.3). Catalysed by threonyl-tRNA synthetase: JL58_08170.
  L-Tryptophan => L-Tryptophanyl-tRNA(Trp). ATP + L-Tryptophan + tRNA(Trp) <=> AMP + Diphosphate + L-Tryptophanyl-tRNA(Trp) (R03664, EC 6.1.1.2). Catalysed by tryptophanyl-tRNA synthetase: JL58_11660.
  L-Valine => L-Valyl-tRNA(Val). ATP + L-Valine + tRNA(Val) <=> AMP + Diphosphate + L-Valyl-tRNA(Val) (R03665, EC 6.1.1.9). Catalysed by valyl-tRNA synthetase: valS (JL58_08135).
  L-Aspartate => L-Aspartyl-tRNA(Asp). tRNA(Asp) + L-Aspartate + ATP <=> L-Aspartyl-tRNA(Asp) + Diphosphate + AMP (R05577, EC 6.1.1.12). Catalysed by aspartyl-tRNA synthetase: aspS (JL58_07960).
  L-Glutamate => L-Glutamyl-tRNA(Glu). tRNA(Glu) + L-Glutamate + ATP <=> L-Glutamyl-tRNA(Glu) + Diphosphate + AMP (R05578, EC 6.1.1.24). Catalysed by nondiscriminating glutamyl-tRNA synthetase: JL58_01310.
  L-Serine => L-Seryl-tRNA(Sec). ATP + L-Serine + tRNA(Sec) <=> AMP + Diphosphate + L-Seryl-tRNA(Sec) (R08218, EC 6.1.1.11). Catalysed by seryl-tRNA synthetase: JL58_14485.

Other genes on the map
  JL58_01255: tRNA-Ala [K14218]
  JL58_08870: tRNA-Ala [K14218]
  JL58_12210: tRNA-Ala [K14218]
  JL58_13390: tRNA-Ala [K14218]
  JL58_01245: tRNA-Arg [K14219]
  JL58_06355: tRNA-Arg [K14219]
  JL58_08880: tRNA-Arg [K14219]
  JL58_09080: tRNA-Arg [K14219]
  JL58_12735: tRNA-Arg [K14219]
  JL58_04710: tRNA-Asn [K14220]
  JL58_08820: tRNA-Asn [K14220]
  JL58_12195: tRNA-Asn [K14220]
  JL58_13375: tRNA-Asn [K14220]
  JL58_04740: tRNA-Asp [K14221]
  JL58_08845: tRNA-Asp [K14221]
  JL58_12170: tRNA-Asp [K14221]
  JL58_12135: tRNA-Cys [K14222]
  JL58_11325: tRNA-Gln [K14223]
  JL58_12145: tRNA-Gln [K14223]
  JL58_04735: tRNA-Glu [K14224]
  JL58_08810: tRNA-Glu [K14224]
  JL58_11310: tRNA-Glu [K14224]
  JL58_12185: tRNA-Glu [K14224]
  JL58_01235: tRNA-Gly [K14225]
  JL58_04895: tRNA-Gly [K14225]
  JL58_08830: tRNA-Gly [K14225]
  JL58_08890: tRNA-Gly [K14225]
  JL58_12140: tRNA-Gly [K14225]
  JL58_08835: tRNA-His [K14226]
  JL58_12150: tRNA-His [K14226]
  JL58_08825: tRNA-Ile [K14227]
  JL58_12215: tRNA-Ile [K14227]
  JL58_13395: tRNA-Ile [K14227]
  JL58_01230: tRNA-Leu [K14228]
  JL58_01240: tRNA-Leu [K14228]
  JL58_08885: tRNA-Leu [K14228]
  JL58_08895: tRNA-Leu [K14228]
  JL58_11090: tRNA-Leu [K14228]
  JL58_12130: tRNA-Leu [K14228]
  JL58_00545: tRNA-Lys [K14229]
  JL58_01225: tRNA-Lys [K14229]
  JL58_08900: tRNA-Lys [K14229]
  JL58_11330: tRNA-Lys [K14229]
  JL58_08850: tRNA-Met [K14230]
  JL58_08860: tRNA-Met [K14230]
  JL58_08865: tRNA-Met [K14230]
  JL58_12175: tRNA-Met [K14230]
  JL58_08840: tRNA-Phe [K14231]
  JL58_12165: tRNA-Phe [K14231]
  JL58_01250: tRNA-Pro [K14232]
  JL58_08875: tRNA-Pro [K14232]
  JL58_03280: tRNA-Ser [K14233]
  JL58_04715: tRNA-Ser [K14233]
  JL58_08815: tRNA-Ser [K14233]
  JL58_08855: tRNA-Ser [K14233]
  JL58_12190: tRNA-Ser [K14233]
  JL58_01220: tRNA-Thr [K14234]
  JL58_08905: tRNA-Thr [K14234]
  JL58_11315: tRNA-Thr [K14234]
  JL58_13370: tRNA-Thr [K14234]
  JL58_12155: tRNA-Trp [K14235]
  JL58_11320: tRNA-Tyr [K14236]
  JL58_12160: tRNA-Tyr [K14236]
  JL58_00145: tRNA-Val [K14237]
  JL58_01215: tRNA-Val [K14237]
  JL58_08910: tRNA-Val [K14237]
  JL58_12180: tRNA-Val [K14237]
